Sphingolipid metabolism in Bacillus thuringiensis subsp. konkukian (strain 97-27)
Subsystem of Path2Models BMID000000141862, a genome-scale metabolic model of Bacillus thuringiensis subsp. konkukian (strain 97-27). It holds 3 reactions and 2 genes.
The model assigns no subsystems; reactions are grouped by the KEGG pathway of their KEGG reaction, so a group may be only a fragment of its pathway. Arrows are two-way because the pipeline did not curate directions.

reaction | equation | compartment | EC | gene rule | PMID
CDP-choline:N-acylsphingosine cholinephosphotransferase | H(+) + CMP + N-acyl-sphingosylphosphocholine ⇌ N-acylsphingosine + CDP-choline(1-) | intracellular | 2.7.8.3 | BT9727_0588 | -
Sphingomyelin cholinephosphohydrolase | H2O + N-acyl-sphingosylphosphocholine ⇌ H(+) + N-acylsphingosine + choline phosphate | intracellular | 3.1.4.12, 3.1.4.3 | BT9727_0588 or MetaCyc_GJID_663_MONOMER | -
ceramide:phosphatidylcholine cholinephosphotransferase | N-acylsphingosine + a 1,2-diacyl-sn-glycero-3-phosphocholine ⇌ N-acyl-sphingosylphosphocholine + 1,2-diacyl-sn-glycerol | intracellular | 2.7.8.27, 2.7.8.3 | BT9727_0588 | -

Genes: BT9727_0588, MetaCyc_GJID_663_MONOMER